Cardiolipin Biosynthesis CL(16:0/18:4(6Z,9Z,12Z,15Z)/18:0/20:3(11Z,14Z,17Z)) (SMP0281065)

Organism: Mus musculus
Category: Metabolite Pathway / Metabolic

Description:
Cardiolipin (CL) is an important component of the inner mitochondrial membrane where it constitutes about 20% of the total lipid composition. It is essential for the optimal function of numerous enzymes that are involved in mitochondrial energy metabolism (Wikipedia). Cardiolipin biosynthesis occurs mainly in the mitochondria, but there also exists an alternative synthesis route for CDP-diacylglycerol that takes place in the endoplasmic reticulum. This second route may supplement this pathway. All membrane-localized enzymes are coloured dark green in the image. First, dihydroxyacetone phosphate (or glycerone phosphate) from glycolysis is used by the cytosolic enzyme glycerol-3-phosphate dehydrogenase [NAD(+)] to synthesize sn-glycerol 3-phosphate. Second, the mitochondrial outer membrane enzyme glycerol-3-phosphate acyltransferase esterifies an acyl-group to the sn-1 position of sn-glycerol 3-phosphate to form 1-acyl-sn-glycerol 3-phosphate (lysophosphatidic acid or LPA). Third, the enzyme 1-acyl-sn-glycerol-3-phosphate acyltransferase converts LPA into phosphatidic acid (PA or 1,2-diacyl-sn-glycerol 3-phosphate) by esterifying an acyl-group to the sn-2 position of the glycerol backbone. PA is then transferred to the inner mitochondrial membrane to continue cardiolipin synthesis. Fourth, magnesium-dependent phosphatidate cytidylyltransferase catalyzes the conversion of PA into CDP-diacylglycerol. Fifth, CDP-diacylglycerol--glycerol-3-phosphate 3-phosphatidyltransferase synthesizes phosphatidylglycerophosphate (PGP). Sixth, phosphatidylglycerophosphatase and protein-tyrosine phosphatase dephosphorylates PGP to form phosphatidylglycerol (PG). Last, cardiolipin synthase catalyzes the synthesis of cardiolipin by transferring a phosphatidyl group from a second CDP-diacylglycerol to PG. It requires a divalent metal cation cofactor.

Reactions among these elements:
1. Dihydroxyacetone phosphate + NADH => Glycerol 3-phosphate + NAD; catalysed by Glycerol-3-phosphate dehydrogenase [NAD(+)], cytoplasmic (Gpd1)
2. LysoPA(16:0/0:0) + Stearidonoyl-CoA => Coenzyme A + PA(16:0/18:4(6Z,9Z,12Z,15Z)); catalysed by 1-Acyl-sn-glycerol-3-phosphate acyltransferase epsilon

Proteins:
Glycerol-3-phosphate dehydrogenase [NAD(+)], cytoplasmic (Gpd1, P13707); Glycerol-3-phosphate dehydrogenase [NAD(+)], cytoplasmic (Gpd1, Q5DTS5); 1-Acyl-sn-glycerol-3-phosphate acyltransferase epsilon (Agpat5, Q9D1E8); 1-acyl-sn-glycerol-3-phosphate acyltransferase epsilon (Agpat5, Q8CGN6); Phosphatidate cytidylyltransferase 2 (Cds2, Q99L43); Phosphatidate cytidylyltransferase 2 (Cds2, Q6NSU1); CDP-diacylglycerol--glycerol-3-phosphate 3-phosphatidyltransferase, mitochondrial (Pgs1, Q8BHF7); CDP-diacylglycerol--glycerol-3-phosphate 3-phosphatidyltransferase, mitochondrial (Pgs1, Q8R4R7); Phosphatidylglycerophosphatase and protein-tyrosine phosphatase 1 (Ptpmt1, Q66GT5); Phosphatidylglycerophosphatase and protein-tyrosine phosphatase 1 (Ptpmt1, Q9D622); Glycerol-3-phosphate acyltransferase; Cardiolipin synthase

Genes in the diagram:
Gpam, Crls1

Metabolites:
Coenzyme A; Cytidine monophosphate; Cytidine triphosphate; Dihydroxyacetone phosphate; Glycerol 3-phosphate; Hydrogen Ion; LysoPA(16:0/0:0); NAD; NADH; PA(16:0/18:4(6Z,9Z,12Z,15Z)); PG(16:0/16:0); Phosphate; Pyrophosphate; Stearidonoyl-CoA; Water

References:
PMID 3027100, PMID 3755721, PMID 3015943, PMID 1721057, PMID 16682971, PMID 16141072